Aminosugar metabolism in Bacillus cereus VDM021
Subsystem of AGORA2 Bacillus cereus VDM021, a genome-scale metabolic model of Bacillus cereus VDM021, version 2.01. It holds 17 reactions and 27 genes.

- N-Acyl-D-mannosamine 6-phosphate ⇌ N-Acyl-D-glucosamine 6-phosphate in the cytosol. N-Acyl-D-glucosamine 6-phosphate 2-epimerase, encoded by KOY_RS24615.
- CDPglucose → CDP-4-dehydro-6-deoxy-D-glucose + H2O in the cytosol. CDPglucose 4,6-hydro-lyase (EC 4.2.1.45), encoded by KOY_RS19460 or (KOY_RS19215 or WP_016131816.1). MetaNetX MNXR15051.
- UDP-glucosamine ⇌ UDP-galactosamine in the cytosol. UDPglucosamine 4-epimerase, encoded by KOY_RS06015 or KOY_RS01555 or KOY_RS06215 or WP_016113090.1 or KOY_RS01585.
- N-acetyl-D-glucosamine 6-phosphate(2-) ⇌ N-Acetyl-D-glucosamine 1-phosphate in the cytosol. Phosphoacetylglucosamine Mutase (EC 5.4.2.3), encoded by WP_016116174.1 or KOY_RS21640. MetaNetX MNXR95250.
- N-Acetyl-D-glucosamine 1-phosphate + H+ + UTP → Diphosphate + UDP-N-acetyl-alpha-D-glucosamine(2-) in the cytosol. UDP-N-Acetylglucosamine Diphosphorylase (EC 2.7.7.23), encoded by 1085386.3.649_5_4.peg. MetaNetX MNXR105033.
- UDP-N-acetyl-alpha-D-glucosamine(2-) ⇌ UDP-N-acetyl-D-mannosamine in the cytosol. UDP-N-acetylglucosamine 2-epimerase (EC 5.1.3.14), encoded by KOY_RS01275 or WP_016132406.1. MetaNetX MNXR55976.
- UDP-N-acetyl-D-mannosamine + Undecaprenyl diphospho N-acetyl-glucosamine ⇌ N-Acetyl-beta-D-mannosaminyl-1,4-N-acetyl-D- glucosaminyldiphosphoundecaprenol + H+ + UDP in the cytosol. beta-1,4-N-acetylmannosaminyltransferase (EC 2.4.1.187), encoded by KOY_RS13955 or KOY_RS02515. MetaNetX MNXR71097.
- H2O + UDP-N-acetyl-alpha-D-glucosamine(2-) ⇌ N-acetyl-D-mannosamine + H+ + UDP in the cytosol. UDP-N-acetyl-D-glucosamine 2-epimerase (Hydrolysis) (EC 3.2.1.183, 5.1.3.14, 5.1.3.7), encoded by KOY_RS01275 or WP_016132406.1. KEGG R00414; MetaNetX MNXR105025.
- N-acetyl-D-mannosamine + H2O + Phosphoenolpyruvate → N-acetylneuraminate + phosphate in the cytosol. N-acetylneuraminate synthase (EC 2.5.1.56, 4.1.3.19), encoded by WP_016116755.1. MetaNetX MNXR26433.
- N-acetyl-D-mannosamine + ATP → N-acetyl-D-mannosamine 6-phosphate(2-) + ADP + H+ in the cytosol. N-Acetyl-D-Mannosamine Kinase (EC 2.7.1.60), encoded by KOY_RS03670. Rhea 25256; KEGG R02705; MetaNetX MNXR95805.
- N-acetyl-D-mannosamine 6-phosphate(2-) + H2O + Phosphoenolpyruvate → N-Acetylneuraminate 9-phosphate + phosphate in the cytosol. N-Acetylneuraminate 9-Phosphate Pyruvate-Lyase (Pyruvate-Phosphorylating) (EC 2.5.1.57), encoded by WP_016116755.1. MetaNetX MNXR95288.
- N-acetyl-D-mannosamine 6-phosphate(2-) ⇌ N-acetyl-D-glucosamine 6-phosphate(2-) in the cytosol. N-acetylmannosamine 6-phosphate epimerase (EC 5.1.3.9), encoded by KOY_RS24615. MetaNetX MNXR81674.
- N-acetyl-D-glucosamine 6-phosphate(2-) + H2O → Acetate + D-Glucosamine 6-phosphate in the cytosol. N-Acetylglucosamine-6-Phosphate Deacetylase (EC 3.5.1.25), encoded by WP_016116148.1 or KOY_RS21475. Rhea 22939; KEGG R02059; MetaNetX MNXR95528.
- D-Glucosamine 6-phosphate + H2O → D-Fructose 6-phosphate + Ammonium in the cytosol. Glucosamine-6-Phosphate Deaminase (EC 3.5.99.6), encoded by KOY_RS21470 or WP_016116147.1. Rhea 12175; KEGG R00765; MetaNetX MNXR99905.
- D-Fructose 6-phosphate + L-glutamine → D-Glucosamine 6-phosphate + L-glutamate in the cytosol. Glutamine-Fructose-6-Phosphate Transaminase (EC 2.6.1.16), encoded by 1085386.3.756.peg. MetaNetX MNXR100107.
- UDP-N-acetyl-alpha-D-glucosamine(2-) ⇌ UDP-N-acetyl-D-galactosamine(2-) in the cytosol. UDP-N-Acetylglucosamine 4-Epimerase (EC 5.1.3.7), encoded by WP_016113090.1 or KOY_RS06215 or KOY_RS01585 or KOY_RS06015 or KOY_RS01555. MetaNetX MNXR55978.
- Phosphoenolpyruvate + UDP-N-acetyl-alpha-D-glucosamine(2-) ⇌ phosphate + UDP-N-acetyl-3-O-(1-carboxyvinyl)-D-glucosamine in the cytosol. UDP-N-acetylglucosamine 1-carboxyvinyltransferase (EC 2.5.1.7), encoded by KOY_RS02120 or WP_016112699.1 or KOY_RS01895 or WP_016112665.1. MetaNetX MNXR55980.

Genes: WP_016116174.1, KOY_RS21640, WP_016116755.1, WP_016116148.1, KOY_RS21475, KOY_RS24615, KOY_RS03670, KOY_RS19460, KOY_RS19215, WP_016131816.1, KOY_RS06015, KOY_RS01555, KOY_RS06215, WP_016113090.1, KOY_RS01585, KOY_RS21470, WP_016116147.1, 1085386.3.756.peg, KOY_RS13955, KOY_RS02515, KOY_RS01275, WP_016132406.1, KOY_RS02120, WP_016112699.1, KOY_RS01895, WP_016112665.1, 1085386.3.649_5_4.peg